Metabolic pathways - Campylobacter fetus subsp. venerealis 84-112 (part 3 of 5)
KEGG pathway cfz01100
Organism: Campylobacter fetus subsp. venerealis 84-112 (Prokaryotes > Bacteria > Campylobacterota > Campylobacter)
The steps and any description are KEGG's general ones. This genome's genes are matched to them by orthology.

[De novo purine biosynthesis, PRPP + glutamine => IMP (module M00048, partly present)]
10. 1-(5'-Phosphoribosyl)-5-amino-4-imidazolecarboxamide <=> 1-(5'-Phosphoribosyl)-5-formamido-4-imidazolecarboxamide. 10-Formyltetrahydrofolate + 1-(5'-Phosphoribosyl)-5-amino-4-imidazolecarboxamide <=> Tetrahydrofolate + 1-(5'-Phosphoribosyl)-5-formamido-4-imidazolecarboxamide (R04560, EC 2.1.2.3). Catalysed by phosphoribosylaminoimidazolecarboxamide formyltransferase / IMP cyclohydrolase: CSG_2040.
11. 1-(5'-Phosphoribosyl)-5-formamido-4-imidazolecarboxamide <=> IMP. IMP + H2O <=> 1-(5'-Phosphoribosyl)-5-formamido-4-imidazolecarboxamide (R01127, EC 3.5.4.10). Catalysed by phosphoribosylaminoimidazolecarboxamide formyltransferase / IMP cyclohydrolase: CSG_2040.

[KDO2-lipid A biosynthesis, Raetz pathway, LpxL-LpxM type (module M00060, partly present)]
1. UDP-N-acetyl-alpha-D-glucosamine <=> UDP-3-O-(3-hydroxytetradecanoyl)-N-acetylglucosamine. (3R)-3-Hydroxytetradecanoyl-[acyl-carrier protein] + UDP-N-acetyl-alpha-D-glucosamine <=> Acyl-carrier protein + UDP-3-O-(3-hydroxytetradecanoyl)-N-acetylglucosamine (R04567, EC 2.3.1.129). Catalysed by UDP-N-acetylglucosamine acyltransferase: CSG_3950.
2. UDP-3-O-(3-hydroxytetradecanoyl)-N-acetylglucosamine <=> UDP-3-O-(3-hydroxytetradecanoyl)-D-glucosamine. UDP-3-O-(3-hydroxytetradecanoyl)-N-acetylglucosamine + H2O <=> UDP-3-O-(3-hydroxytetradecanoyl)-D-glucosamine + Acetate (R04587, EC 3.5.1.108). Catalysed by UDP-3-O-[3-hydroxymyristoyl] N-acetylglucosamine deacetylase: CSG_16320.
3. UDP-3-O-(3-hydroxytetradecanoyl)-D-glucosamine <=> UDP-2,3-bis(3-hydroxytetradecanoyl)glucosamine. UDP-3-O-(3-hydroxytetradecanoyl)-D-glucosamine + (3R)-3-Hydroxytetradecanoyl-[acyl-carrier protein] <=> UDP-2,3-bis(3-hydroxytetradecanoyl)glucosamine + Acyl-carrier protein (R04550, EC 2.3.1.191). Catalysed by UDP-3-O-[3-hydroxymyristoyl] glucosamine N-acyltransferase: CSG_11720.
4. UDP-2,3-bis(3-hydroxytetradecanoyl)glucosamine <=> Lipid X. UDP-2,3-bis(3-hydroxytetradecanoyl)glucosamine + H2O <=> UMP + Lipid X (R04549, EC 3.6.1.54). Catalysed by UDP-2,3-diacylglucosamine hydrolase: CSG_4090.
5. UDP-2,3-bis(3-hydroxytetradecanoyl)glucosamine + Lipid X <=> Lipid A disaccharide. UDP-2,3-bis(3-hydroxytetradecanoyl)glucosamine + Lipid X <=> UDP + Lipid A disaccharide (R04606, EC 2.4.1.182). Catalysed by lipid-A-disaccharide synthase: CSG_4060.
6. Lipid A disaccharide <=> 2,3,2'3'-Tetrakis(3-hydroxytetradecanoyl)-D-glucosaminyl-1,6-beta-D-glucosamine 1,4'-bisphosphate. ATP + Lipid A disaccharide <=> ADP + 2,3,2'3'-Tetrakis(3-hydroxytetradecanoyl)-D-glucosaminyl-1,6-beta-D-glucosamine 1,4'-bisphosphate (R04657, EC 2.7.1.130). Catalysed by tetraacyldisaccharide 4'-kinase: CSG_9140.
7. 2,3,2'3'-Tetrakis(3-hydroxytetradecanoyl)-D-glucosaminyl-1,6-beta-D-glucosamine 1,4'-bisphosphate <=> 3-Deoxy-D-manno-octulosonyl-lipid IV(A). 2,3,2'3'-Tetrakis(3-hydroxytetradecanoyl)-D-glucosaminyl-1,6-beta-D-glucosamine 1,4'-bisphosphate + CMP-3-deoxy-D-manno-octulosonate <=> 3-Deoxy-D-manno-octulosonyl-lipid IV(A) + CMP (R04658, EC 2.4.99.12). Catalysed by 3-deoxy-D-manno-octulosonic-acid transferase: CSG_9510.
8. 3-Deoxy-D-manno-octulosonyl-lipid IV(A) <=> KDO2-lipid IVA. 3-Deoxy-D-manno-octulosonyl-lipid IV(A) + CMP-3-deoxy-D-manno-octulosonate <=> KDO2-lipid IVA + CMP (R05074, EC 2.4.99.13). Catalysed by 3-deoxy-D-manno-octulosonic-acid transferase: CSG_9510.
9. KDO2-lipid IVA <=> Lauroyl-KDO2-lipid IV(A). Dodecanoyl-[acyl-carrier protein] + KDO2-lipid IVA <=> Lauroyl-KDO2-lipid IV(A) + Acyl-carrier protein (R05146, EC 2.3.1.241). Catalysed by Kdo2-lipid IVA lauroyltransferase/acyltransferase: CSG_15380.
10. Lauroyl-KDO2-lipid IV(A) <=> KDO2-lipid A. Reaction R05075. No gene is listed for this step.

[Heme biosynthesis, plants and bacteria, glutamate => heme (module M00121, partly present)]
1. L-Glutamate <=> L-Glutamyl-tRNA(Glu). tRNA(Glu) + L-Glutamate + ATP <=> L-Glutamyl-tRNA(Glu) + Diphosphate + AMP (R05578, EC 6.1.1.17, 6.1.1.24). Catalysed by glutamyl-tRNA synthetase: CSG_16990; nondiscriminating glutamyl-tRNA synthetase: CSG_1070.
2. L-Glutamyl-tRNA(Glu) <=> (S)-4-Amino-5-oxopentanoate. L-Glutamyl-tRNA(Glu) + NADPH + H+ <=> (S)-4-Amino-5-oxopentanoate + tRNA(Glu) + NADP+ (R04109, EC 1.2.1.70). Catalysed by glutamyl-tRNA reductase: CSG_6880.
3. (S)-4-Amino-5-oxopentanoate <=> 5-Aminolevulinate. 5-Aminolevulinate <=> (S)-4-Amino-5-oxopentanoate (R02272, EC 5.4.3.8). Catalysed by glutamate-1-semialdehyde 2,1-aminomutase: CSG_8170.
4. 5-Aminolevulinate <=> Porphobilinogen. 2 5-Aminolevulinate <=> Porphobilinogen + 2 H2O (R00036, EC 4.2.1.24). Catalysed by porphobilinogen synthase: CSG_17110.
5. Porphobilinogen <=> Hydroxymethylbilane. Reaction R00084. No gene is listed for this step.
6. Hydroxymethylbilane <=> Uroporphyrinogen III. Hydroxymethylbilane <=> Uroporphyrinogen III + H2O (R03165, EC 4.2.1.75). Catalysed by uroporphyrinogen-III synthase: CSG_14090.
7. Uroporphyrinogen III <=> Coproporphyrinogen III. Uroporphyrinogen III <=> Coproporphyrinogen III + 4 CO2 (R03197, EC 4.1.1.37). Catalysed by uroporphyrinogen decarboxylase: CSG_15930.
8. Coproporphyrinogen III <=> Protoporphyrinogen IX. Coproporphyrinogen III + 2 S-Adenosyl-L-methionine <=> Protoporphyrinogen IX + 2 CO2 + 2 L-Methionine + 2 5'-Deoxyadenosine (R06895, EC 1.3.98.3). Catalysed by oxygen-independent coproporphyrinogen III oxidase: CSG_17080.
9. Protoporphyrinogen IX <=> Protoporphyrin. Protoporphyrinogen IX + 3 Acceptor <=> Protoporphyrin + 3 Reduced acceptor (R12605, EC 1.3.99.-). Catalysed by protoporphyrinogen IX oxidase: CSG_18440.
10. Protoporphyrin <=> Heme. Protoporphyrin + Fe2+ <=> Heme + 2 H+ (R00310, EC 4.98.1.1). Catalysed by protoporphyrin/coproporphyrin ferrochelatase: CSG_12920.

[Riboflavin biosynthesis, plants and bacteria, GTP => riboflavin/FMN/FAD (module M00125, partly present)]
1. GTP <=> 2,5-Diamino-6-(5-phospho-D-ribosylamino)pyrimidin-4(3H)-one. GTP + 4 H2O <=> Formate + 2,5-Diamino-6-(5-phospho-D-ribosylamino)pyrimidin-4(3H)-one + 2 Orthophosphate (R00425, EC 3.5.4.25). Catalysed by GTP cyclohydrolase II: CSG_17120; 3,4-dihydroxy 2-butanone 4-phosphate synthase / GTP cyclohydrolase II: CSG_9950.
2. 2,5-Diamino-6-(5-phospho-D-ribosylamino)pyrimidin-4(3H)-one <=> 5-Amino-6-(5'-phosphoribosylamino)uracil. 2,5-Diamino-6-(5-phospho-D-ribosylamino)pyrimidin-4(3H)-one + H2O <=> 5-Amino-6-(5'-phosphoribosylamino)uracil + Ammonia (R03459, EC 3.5.4.26). Catalysed by diaminohydroxyphosphoribosylaminopyrimidine deaminase / 5-amino-6-(5-phosphoribosylamino)uracil reductase: CSG_16230.
3. 5-Amino-6-(5'-phosphoribosylamino)uracil <=> 5-Amino-6-(5'-phospho-D-ribitylamino)uracil. 5-Amino-6-(5'-phospho-D-ribitylamino)uracil + NADP+ <=> 5-Amino-6-(5'-phosphoribosylamino)uracil + NADPH + H+ (R03458, EC 1.1.1.193). Catalysed by diaminohydroxyphosphoribosylaminopyrimidine deaminase / 5-amino-6-(5-phosphoribosylamino)uracil reductase: CSG_16230.
4. 5-Amino-6-(5'-phospho-D-ribitylamino)uracil <=> 5-Amino-6-(1-D-ribitylamino)uracil. Reaction R07280. No gene is listed for this step.
5. New starting compound: D-Ribulose 5-phosphate <=> L-3,4-Dihydroxybutan-2-one 4-phosphate. D-Ribulose 5-phosphate <=> L-3,4-Dihydroxybutan-2-one 4-phosphate + Formate (R07281, EC 4.1.99.12). Catalysed by 3,4-dihydroxy 2-butanone 4-phosphate synthase / GTP cyclohydrolase II: CSG_9950.
6. 5-Amino-6-(1-D-ribitylamino)uracil + L-3,4-Dihydroxybutan-2-one 4-phosphate <=> 6,7-Dimethyl-8-(D-ribityl)lumazine. 5-Amino-6-(1-D-ribitylamino)uracil + L-3,4-Dihydroxybutan-2-one 4-phosphate <=> 6,7-Dimethyl-8-(D-ribityl)lumazine + 2 H2O + Orthophosphate (R04457, EC 2.5.1.78). Catalysed by 6,7-dimethyl-8-ribityllumazine synthase: CSG_14740.
7. 6,7-Dimethyl-8-(D-ribityl)lumazine <=> Riboflavin. 2 6,7-Dimethyl-8-(D-ribityl)lumazine <=> Riboflavin + 5-Amino-6-(1-D-ribitylamino)uracil (R00066, EC 2.5.1.9). Catalysed by riboflavin synthase: CSG_15850.
8. Riboflavin <=> FMN. ATP + Riboflavin <=> ADP + FMN (R00549, EC 2.7.1.26). Catalysed by riboflavin kinase / FMN adenylyltransferase: CSG_8850.
9. FMN <=> FAD. ATP + FMN <=> Diphosphate + FAD (R00161, EC 2.7.7.2). Catalysed by riboflavin kinase / FMN adenylyltransferase: CSG_8850.

[Glycolysis (Embden-Meyerhof pathway), glucose => pyruvate (module M00001, partly present)]
1. alpha-D-Glucose <=> alpha-D-Glucose 6-phosphate. Reaction R01786 or R02189 or R09085. No gene is listed for this step.
2. alpha-D-Glucose 6-phosphate <=> D-Fructose 6-phosphate (R13199, EC 5.3.1.9). Catalysed by glucose-6-phosphate isomerase: CSG_810.
3. D-Fructose 6-phosphate <=> D-Fructose 1,6-bisphosphate. Reaction R00756 or R05805. No gene is listed for this step.
4. D-Fructose 1,6-bisphosphate <=> Glycerone phosphate + D-Glyceraldehyde 3-phosphate. Reaction R01068 (CSG_1610), as in step 7 of module M00003.
5. Glycerone phosphate <=> D-Glyceraldehyde 3-phosphate. Reaction R01015 (CSG_15670), as in step 6 of module M00003.
6. D-Glyceraldehyde 3-phosphate <=> 3-Phospho-D-glyceroyl phosphate. Reaction R01061 (CSG_15690), as in step 5 of module M00003.
7. 3-Phospho-D-glyceroyl phosphate <=> 3-Phospho-D-glycerate. Reaction R01512 (CSG_15680), as in step 4 of module M00003.
8. 3-Phospho-D-glycerate <=> 2-Phospho-D-glycerate. Reaction R01518 (CSG_14980), as in step 3 of module M00003.
9. 2-Phospho-D-glycerate <=> Phosphoenolpyruvate. Reaction R00658 (CSG_2840), as in step 2 of module M00003.
10. Phosphoenolpyruvate <=> Pyruvate. ATP + Pyruvate <=> ADP + Phosphoenolpyruvate (R00200, EC 2.7.1.40). Catalysed by pyruvate kinase: CSG_6580.

[C5 isoprenoid biosynthesis, non-mevalonate pathway (module M00096, partly present)]
1. D-Glyceraldehyde 3-phosphate + Pyruvate <=> 1-Deoxy-D-xylulose 5-phosphate. Pyruvate + D-Glyceraldehyde 3-phosphate <=> 1-Deoxy-D-xylulose 5-phosphate + CO2 (R05636, EC 2.2.1.7). Catalysed by 1-deoxy-D-xylulose-5-phosphate synthase: CSG_3460.
2. 1-Deoxy-D-xylulose 5-phosphate <=> 2-C-Methyl-D-erythritol 4-phosphate. 2-C-Methyl-D-erythritol 4-phosphate + NADP+ <=> 1-Deoxy-D-xylulose 5-phosphate + NADPH + H+ (R05688, EC 1.1.1.267). Catalysed by 1-deoxy-D-xylulose-5-phosphate reductoisomerase: CSG_2920.
3. 2-C-Methyl-D-erythritol 4-phosphate <=> 4-(Cytidine 5'-diphospho)-2-C-methyl-D-erythritol. 2-C-Methyl-D-erythritol 4-phosphate + CTP <=> 4-(Cytidine 5'-diphospho)-2-C-methyl-D-erythritol + Diphosphate (R05633, EC 2.7.7.60). Catalysed by 2-C-methyl-D-erythritol 4-phosphate cytidylyltransferase / 2-C-methyl-D-erythritol 2,4-cyclodiphosphate synthase: CSG_4890.
4. 4-(Cytidine 5'-diphospho)-2-C-methyl-D-erythritol <=> 2-Phospho-4-(cytidine 5'-diphospho)-2-C-methyl-D-erythritol. 4-(Cytidine 5'-diphospho)-2-C-methyl-D-erythritol + ATP <=> 2-Phospho-4-(cytidine 5'-diphospho)-2-C-methyl-D-erythritol + ADP (R05634, EC 2.7.1.148). Catalysed by 4-diphosphocytidyl-2-C-methyl-D-erythritol kinase: CSG_12810.
5. 2-Phospho-4-(cytidine 5'-diphospho)-2-C-methyl-D-erythritol <=> 2-C-Methyl-D-erythritol 2,4-cyclodiphosphate. 2-Phospho-4-(cytidine 5'-diphospho)-2-C-methyl-D-erythritol <=> 2-C-Methyl-D-erythritol 2,4-cyclodiphosphate + CMP (R05637, EC 4.6.1.12). Catalysed by 2-C-methyl-D-erythritol 4-phosphate cytidylyltransferase / 2-C-methyl-D-erythritol 2,4-cyclodiphosphate synthase: CSG_4890.
6. 2-C-Methyl-D-erythritol 2,4-cyclodiphosphate <=> 1-Hydroxy-2-methyl-2-butenyl 4-diphosphate. 2-C-Methyl-D-erythritol 2,4-cyclodiphosphate + 2 Reduced ferredoxin <=> 1-Hydroxy-2-methyl-2-butenyl 4-diphosphate + H2O + 2 Oxidized ferredoxin (R08689, EC 1.17.7.1). Catalysed by (E)-4-hydroxy-3-methylbut-2-enyl-diphosphate synthase: CSG_10110. Alternatively: 1-Hydroxy-2-methyl-2-butenyl 4-diphosphate + H2O + Oxidized flavodoxin <=> 2-C-Methyl-D-erythritol 2,4-cyclodiphosphate + Reduced flavodoxin (R10859, EC 1.17.7.3). Catalysed by (E)-4-hydroxy-3-methylbut-2-enyl-diphosphate synthase: CSG_10110.
7. 1-Hydroxy-2-methyl-2-butenyl 4-diphosphate <=> Isopentenyl diphosphate. 1-Hydroxy-2-methyl-2-butenyl 4-diphosphate + 2 Reduced ferredoxin + 2 H+ <=> Isopentenyl diphosphate + 2 Oxidized ferredoxin + H2O (R05884, EC 1.17.7.4). Catalysed by 4-hydroxy-3-methylbut-2-en-1-yl diphosphate reductase: CSG_13980.
8. Isopentenyl diphosphate <=> Dimethylallyl diphosphate. Reaction R01123. No gene is listed for this step.

[Thiamine biosynthesis, prokaryotes, AIR (+ DXP/tyrosine) => TMP/TPP (module M00127, partly present)]
1. Sulfur-carrier protein <=> Adenylyl-[sulfur-carrier protein]. Sulfur-carrier protein + ATP <=> Adenylyl-[sulfur-carrier protein] + Diphosphate (R07459, EC 2.7.7.73). Catalysed by sulfur carrier protein ThiS adenylyltransferase: CSG_760.
2. Adenylyl-[sulfur-carrier protein] <=> Thiocarboxy-[sulfur-carrier protein]. Reaction R07461. No gene is listed for this step.
3. New starting compound: L-Tyrosine <=> Iminoglycine. L-Tyrosine + S-Adenosyl-L-methionine + Reduced acceptor <=> Iminoglycine + 4-Cresol + 5'-Deoxyadenosine + L-Methionine + Acceptor (R10246, EC 4.1.99.19). Catalysed by 2-iminoacetate synthase: CSG_780.
4. 1-Deoxy-D-xylulose 5-phosphate + Iminoglycine + Thiocarboxy-[sulfur-carrier protein] <=> 2-[(2R,5Z)-2-Carboxy-4-methylthiazol-5(2H)-ylidene]ethyl phosphate. 1-Deoxy-D-xylulose 5-phosphate + Iminoglycine + Thiocarboxy-[sulfur-carrier protein] <=> 2-[(2R,5Z)-2-Carboxy-4-methylthiazol-5(2H)-ylidene]ethyl phosphate + Sulfur-carrier protein + 2 H2O (R10247, EC 2.8.1.10). Catalysed by thiazole synthase: CSG_770.
5. 2-[(2R,5Z)-2-Carboxy-4-methylthiazol-5(2H)-ylidene]ethyl phosphate <=> 2-(2-Carboxy-4-methylthiazol-5-yl)ethyl phosphate. Reaction R09977. No gene is listed for this step.
6. New starting compound: Aminoimidazole ribotide <=> 4-Amino-2-methyl-5-(phosphooxymethyl)pyrimidine. Aminoimidazole ribotide + S-Adenosyl-L-methionine <=> 4-Amino-2-methyl-5-(phosphooxymethyl)pyrimidine + 5'-Deoxyadenosine + L-Methionine + Formate + CO (R03472, EC 4.1.99.17). Catalysed by phosphomethylpyrimidine synthase: CSG_4900.
7. 4-Amino-2-methyl-5-(phosphooxymethyl)pyrimidine <=> 4-Amino-5-hydroxymethyl-2-methylpyrimidine diphosphate. ATP + 4-Amino-2-methyl-5-(phosphooxymethyl)pyrimidine <=> ADP + 4-Amino-5-hydroxymethyl-2-methylpyrimidine diphosphate (R04509, EC 2.7.4.7). Catalysed by hydroxymethylpyrimidine/phosphomethylpyrimidine kinase: CSG_10250.
8. 4-Amino-5-hydroxymethyl-2-methylpyrimidine diphosphate + 2-(2-Carboxy-4-methylthiazol-5-yl)ethyl phosphate <=> Thiamin monophosphate. 4-Amino-5-hydroxymethyl-2-methylpyrimidine diphosphate + 2-(2-Carboxy-4-methylthiazol-5-yl)ethyl phosphate <=> Thiamin monophosphate + Diphosphate + CO2 (R10712, EC 2.5.1.3). Catalysed by thiamine-phosphate pyrophosphorylase: CSG_12150, CSG_13810.
9. Thiamin monophosphate <=> Thiamin diphosphate. ATP + Thiamin monophosphate <=> ADP + Thiamin diphosphate (R00617, EC 2.7.4.16). Catalysed by thiamine-monophosphate kinase: CSG_900.

[Methionine biosynthesis, aspartate => homoserine => methionine (module M00017, partly present)]
1. L-Aspartate <=> 4-Phospho-L-aspartate. Reaction R00480 (CSG_8790), as in step 1 of module M00016.
2. 4-Phospho-L-aspartate <=> L-Aspartate 4-semialdehyde. Reaction R02291 (CSG_15950), as in step 2 of module M00016.
3. L-Aspartate 4-semialdehyde <=> L-Homoserine. Reaction R01773 (CSG_3740), as in step 3 of module M00018. Alternatively: Reaction R01775 (CSG_3740), as in step 3 of module M00018.
4. L-Homoserine <=> O-Succinyl-L-homoserine. Succinyl-CoA + L-Homoserine <=> CoA + O-Succinyl-L-homoserine (R01777, EC 2.3.1.46). Catalysed by homoserine O-acetyltransferase/O-succinyltransferase: CSG_6410.
5. O-Succinyl-L-homoserine <=> L-Cystathionine. Reaction R03260. No gene is listed for this step.
6. From the product of step 3: L-Homoserine <=> O-Phospho-L-homoserine. Reaction R01771 (CSG_16300), as in step 4 of module M00018.
7. O-Phospho-L-homoserine <=> L-Cystathionine. Reaction R13363. No gene is listed for this step.
8. L-Cystathionine <=> L-Homocysteine. Reaction R01286. No gene is listed for this step.
9. L-Homocysteine <=> L-Methionine. 5-Methyltetrahydropteroyltri-L-glutamate + L-Homocysteine <=> Tetrahydropteroyltri-L-glutamate + L-Methionine (R04405, EC 2.1.1.14). Catalysed by 5-methyltetrahydropteroyltriglutamate--homocysteine methyltransferase: CSG_11120.

[De novo pyrimidine biosynthesis, glutamine (+ PRPP) => UMP (module M00051, partly present)]
1. L-Glutamine <=> Carbamoyl phosphate. 2 ATP + L-Glutamine + HCO3- + H2O <=> 2 ADP + Orthophosphate + L-Glutamate + Carbamoyl phosphate (R00575, EC 6.3.5.5). Catalysed by carbamoyl-phosphate synthase large subunit: CSG_3990; carbamoyl-phosphate synthase small subunit: CSG_4540.
2. Carbamoyl phosphate <=> N-Carbamoyl-L-aspartate. Carbamoyl phosphate + L-Aspartate <=> Orthophosphate + N-Carbamoyl-L-aspartate (R01397, EC 2.1.3.2). Catalysed by aspartate carbamoyltransferase catalytic subunit: CSG_16120.
3. N-Carbamoyl-L-aspartate <=> (S)-Dihydroorotate. (S)-Dihydroorotate + H2O <=> N-Carbamoyl-L-aspartate (R01993, EC 3.5.2.3). Catalysed by dihydroorotase: CSG_16130.
4. (S)-Dihydroorotate <=> Orotate. (S)-Dihydroorotate + Quinone <=> Orotate + Hydroquinone (R01868, EC 1.3.5.2). Catalysed by dihydroorotate dehydrogenase: CSG_12040.
5. Orotate + 5-Phospho-alpha-D-ribose 1-diphosphate <=> Orotidine 5'-phosphate. Orotidine 5'-phosphate + Diphosphate <=> Orotate + 5-Phospho-alpha-D-ribose 1-diphosphate (R01870, EC 2.4.2.10). Catalysed by orotate phosphoribosyltransferase: CSG_19530.
6. Orotidine 5'-phosphate <=> UMP. Orotidine 5'-phosphate <=> UMP + CO2 (R00965, EC 4.1.1.23). Catalysed by orotidine-5'-phosphate decarboxylase: CSG_14710.

[Pyrimidine deoxyribonucleotide biosynthesis, UDP => dTTP (module M00938, partly present)]
1. UDP <=> dUDP. Reaction R02018 (CSG_19880, CSG_300), as in step 7 of module M00053.
2. dUDP <=> dUTP. Reaction R02331 (CSG_3150), as in step 8 of module M00053.
3. dUTP <=> dUMP. Reaction R02100. No gene is listed for this step.
4. dUMP <=> dTMP. 5,10-Methylenetetrahydrofolate + dUMP + NADPH + H+ <=> Tetrahydrofolate + dTMP + NADP+ (R06613, EC 2.1.1.148). Catalysed by thymidylate synthase (FAD): CSG_19680.
5. dTMP <=> dTDP. ATP + dTMP <=> ADP + dTDP (R02094, EC 2.7.4.9). Catalysed by dTMP kinase: CSG_10990.
6. dTDP <=> dTTP. ATP + dTDP <=> ADP + dTTP (R02093, EC 2.7.4.6). Catalysed by nucleoside-diphosphate kinase: CSG_3150.

[CMP-Pse5Ac7Ac biosynthesis, UDP-GlcNAc => CMP-Pse5Ac7Ac (module M01007, partly present)]
1. UDP-N-acetyl-alpha-D-glucosamine <=> UDP-2-acetamido-2,6-dideoxy-beta-L-arabino-hexos-4-ulose. UDP-N-acetyl-alpha-D-glucosamine <=> UDP-2-acetamido-2,6-dideoxy-beta-L-arabino-hexos-4-ulose + H2O (R09697, EC 4.2.1.115). Catalysed by UDP-N-acetylglucosamine 4,6-dehydratase: CSG_17670.
2. UDP-2-acetamido-2,6-dideoxy-beta-L-arabino-hexos-4-ulose <=> UDP-4-amino-4,6-dideoxy-N-acetyl-beta-L-altrosamine. UDP-4-amino-4,6-dideoxy-N-acetyl-beta-L-altrosamine + 2-Oxoglutarate <=> UDP-2-acetamido-2,6-dideoxy-beta-L-arabino-hexos-4-ulose + L-Glutamate (R09825, EC 2.6.1.92). Catalysed by UDP-4-amino-4,6-dideoxy-L-N-acetyl-beta-L-altrosamine transaminase: CSG_17040.
3. UDP-4-amino-4,6-dideoxy-N-acetyl-beta-L-altrosamine <=> UDP-2,4-bis(acetamido)-2,4,6-trideoxy-beta-L-altropyranose. UDP-4-amino-4,6-dideoxy-N-acetyl-beta-L-altrosamine + Acetyl-CoA <=> UDP-2,4-bis(acetamido)-2,4,6-trideoxy-beta-L-altropyranose + CoA (R09842, EC 2.3.1.202). Catalysed by UDP-4-amino-4,6-dideoxy-N-acetyl-beta-L-altrosamine N-acetyltransferase: CSG_17680.
4. UDP-2,4-bis(acetamido)-2,4,6-trideoxy-beta-L-altropyranose <=> 2,4-Bis(acetamido)-2,4,6-trideoxy-beta-L-altropyranose. Reaction R09834. No gene is listed for this step.
5. 2,4-Bis(acetamido)-2,4,6-trideoxy-beta-L-altropyranose <=> Pseudaminic acid. 2,4-Bis(acetamido)-2,4,6-trideoxy-beta-L-altropyranose + Phosphoenolpyruvate + H2O <=> Pseudaminic acid + Orthophosphate (R09841, EC 2.5.1.97). Catalysed by pseudaminic acid synthase: CSG_16920.
6. Pseudaminic acid <=> CMP-pseudaminic acid. Pseudaminic acid + CTP <=> CMP-pseudaminic acid + Diphosphate (R09843, EC 2.7.7.81). Catalysed by pseudaminic acid cytidylyltransferase: CSG_16850.

[NAD biosynthesis, aspartate => quinolinate => NAD (module M00115, partly present)]
1. L-Aspartate <=> Iminoaspartate. Reaction R00481 or R07410 or R07407. No gene is listed for this step.
2. Iminoaspartate <=> Quinolinate. Quinolinate + 2 H2O + Orthophosphate <=> Iminoaspartate + Glycerone phosphate (R04292, EC 2.5.1.72). Catalysed by quinolinate synthase: CSG_12350.
3. Quinolinate <=> Nicotinate D-ribonucleotide. Nicotinate D-ribonucleotide + Diphosphate + CO2 <=> Quinolinate + 5-Phospho-alpha-D-ribose 1-diphosphate (R03348, EC 2.4.2.19). Catalysed by nicotinate-nucleotide pyrophosphorylase (carboxylating): CSG_11690.
4. Nicotinate D-ribonucleotide <=> Deamino-NAD+. ATP + Nicotinate D-ribonucleotide <=> Diphosphate + Deamino-NAD+ (R03005, EC 2.7.7.18). Catalysed by nicotinate-nucleotide adenylyltransferase: CSG_15700.
5. Deamino-NAD+ <=> NAD+. ATP + Deamino-NAD+ + Ammonia <=> AMP + Diphosphate + NAD+ (R00189, EC 6.3.1.5). Catalysed by NAD+ synthase: CSG_9160.

[Pantothenate biosynthesis, valine/L-aspartate => pantothenate (module M00119, partly present)]
1. L-Valine <=> 3-Methyl-2-oxobutanoic acid. Reaction R01214 (CSG_3850), as in step 5 of module M00019.
2. 3-Methyl-2-oxobutanoic acid <=> 2-Dehydropantoate. 5,10-Methylenetetrahydrofolate + 3-Methyl-2-oxobutanoic acid + H2O <=> Tetrahydrofolate + 2-Dehydropantoate (R01226, EC 2.1.2.11). Catalysed by 3-methyl-2-oxobutanoate hydroxymethyltransferase: CSG_5430.
3. 2-Dehydropantoate <=> (R)-Pantoate. Reaction R02472. No gene is listed for this step.
4. New starting compound: L-Aspartate <=> beta-Alanine. L-Aspartate <=> beta-Alanine + CO2 (R00489, EC 4.1.1.11). Catalysed by aspartate 1-decarboxylase: CSG_650.
5. (R)-Pantoate + beta-Alanine <=> Pantothenate. ATP + (R)-Pantoate + beta-Alanine <=> AMP + Diphosphate + Pantothenate (R02473, EC 6.3.2.1). Catalysed by pantoate--beta-alanine ligase: CSG_15070.

[Pyridoxal phosphate biosynthesis, erythrose-4P => pyridoxal-P (module M00124, partly present)]
1. D-Erythrose 4-phosphate <=> 4-Phospho-D-erythronate. Reaction R01825. No gene is listed for this step.
2. 4-Phospho-D-erythronate <=> 2-Oxo-3-hydroxy-4-phosphobutanoate. Reaction R04210. No gene is listed for this step.
3. 2-Oxo-3-hydroxy-4-phosphobutanoate <=> O-Phospho-4-hydroxy-L-threonine. O-Phospho-4-hydroxy-L-threonine + 2-Oxoglutarate <=> 2-Oxo-3-hydroxy-4-phosphobutanoate + L-Glutamate (R05085, EC 2.6.1.52). Catalysed by phosphoserine aminotransferase: CSG_3360.
4. O-Phospho-4-hydroxy-L-threonine <=> 2-Amino-3-oxo-4-phosphonooxybutyrate. O-Phospho-4-hydroxy-L-threonine + NAD+ <=> 2-Amino-3-oxo-4-phosphonooxybutyrate + NADH + H+ (R05681, EC 1.1.1.262). Catalysed by 4-hydroxythreonine-4-phosphate dehydrogenase: CSG_6810.
5. 2-Amino-3-oxo-4-phosphonooxybutyrate <=> 3-Amino-2-oxopropyl phosphate. 2-Amino-3-oxo-4-phosphonooxybutyrate <=> 3-Amino-2-oxopropyl phosphate + CO2 (R07406, EC 1.1.1.262). Catalysed by 4-hydroxythreonine-4-phosphate dehydrogenase: CSG_6810.
6. 3-Amino-2-oxopropyl phosphate <=> Pyridoxine phosphate. 3-Amino-2-oxopropyl phosphate + 1-Deoxy-D-xylulose 5-phosphate <=> Pyridoxine phosphate + Orthophosphate + 2 H2O (R05838, EC 2.6.99.2). Catalysed by pyridoxine 5-phosphate synthase: CSG_6800.
7. Pyridoxine phosphate <=> Pyridoxal phosphate. Reaction R00278. No gene is listed for this step.

[Adenine ribonucleotide degradation, AMP => Urate (module M00958, partly present)]
1. AMP <=> IMP. Reaction R00181. No gene is listed for this step.
2. IMP <=> Inosine. IMP + H2O <=> Inosine + Orthophosphate (R01126, EC 3.1.3.5). Catalysed by 5'/3'-nucleotidase: CSG_4050; 5'-nucleotidase / UDP-sugar diphosphatase: UDP-sugar hydrolase (CSG_18830).
3. From the substrate of step 1: AMP <=> Adenosine. AMP + H2O <=> Adenosine + Orthophosphate (R00183, EC 3.1.3.5). Catalysed by 5'/3'-nucleotidase: CSG_4050; 5'-nucleotidase / UDP-sugar diphosphatase: UDP-sugar hydrolase.
4. Adenosine <=> Inosine. Adenosine + H2O <=> Inosine + Ammonia (R01560, EC 3.5.4.4). Catalysed by purine-nucleoside/S-methyl-5'-thioadenosine phosphorylase / adenosine deaminase: CSG_15840.
5. Inosine <=> Hypoxanthine. Inosine + Orthophosphate <=> Hypoxanthine + alpha-D-Ribose 1-phosphate (R01863, EC 2.4.2.1). Catalysed by purine-nucleoside/S-methyl-5'-thioadenosine phosphorylase / adenosine deaminase: CSG_15840.
6. Hypoxanthine <=> Xanthine. Reaction R01768 or R01769. No gene is listed for this step.
7. Xanthine <=> Urate. Reaction R02103 or R02107. No gene is listed for this step.

[Tyrosine biosynthesis, chorismate => HPP => tyrosine (module M00025, partly present)]
1. Chorismate <=> Prephenate (R01715, EC 5.4.99.5). Catalysed by chorismate mutase / prephenate dehydratase: CSG_3510.
2. Prephenate <=> 3-(4-Hydroxyphenyl)pyruvate. Prephenate + NAD+ <=> 3-(4-Hydroxyphenyl)pyruvate + CO2 + NADH + H+ (R01728, EC 1.3.1.12). Catalysed by prephenate dehydrogenase: CSG_16350.
3. 3-(4-Hydroxyphenyl)pyruvate <=> L-Tyrosine. L-Tyrosine + 2-Oxoglutarate <=> 3-(4-Hydroxyphenyl)pyruvate + L-Glutamate (R00734, EC 2.6.1.1, 2.6.1.9). Catalysed by aspartate aminotransferase: CSG_10950; histidinol-phosphate aminotransferase: CSG_3500.

[C10-C20 isoprenoid biosynthesis, bacteria (module M00364, partly present)]
1. Dimethylallyl diphosphate + Isopentenyl diphosphate <=> Geranyl diphosphate. Dimethylallyl diphosphate + Isopentenyl diphosphate <=> Diphosphate + Geranyl diphosphate (R01658, EC 2.5.1.1). Catalysed by geranylgeranyl diphosphate synthase, type II: CSG_690.
2. Geranyl diphosphate + Isopentenyl diphosphate <=> trans,trans-Farnesyl diphosphate. Geranyl diphosphate + Isopentenyl diphosphate <=> Diphosphate + trans,trans-Farnesyl diphosphate (R02003, EC 2.5.1.10). Catalysed by geranylgeranyl diphosphate synthase, type II: CSG_690.
3. trans,trans-Farnesyl diphosphate + Isopentenyl diphosphate <=> Geranylgeranyl diphosphate. trans,trans-Farnesyl diphosphate + Isopentenyl diphosphate <=> Diphosphate + Geranylgeranyl diphosphate (R02061, EC 2.5.1.29). Catalysed by geranylgeranyl diphosphate synthase, type II: CSG_690.

[C1-unit interconversion, prokaryotes (module M00140, partly present)]
1. Tetrahydrofolate <=> 5,10-Methylenetetrahydrofolate. 5,10-Methylenetetrahydrofolate + Glycine + H2O <=> Tetrahydrofolate + L-Serine (R00945, EC 2.1.2.1). Catalysed by glycine hydroxymethyltransferase: CSG_8520.
2. 5,10-Methylenetetrahydrofolate <=> 5,10-Methenyltetrahydrofolate. 5,10-Methylenetetrahydrofolate + NADP+ <=> 5,10-Methenyltetrahydrofolate + NADPH (R01220, EC 1.5.1.5). Catalysed by methylenetetrahydrofolate dehydrogenase (NADP+) / methenyltetrahydrofolate cyclohydrolase: CSG_8190.
3. 5,10-Methenyltetrahydrofolate <=> 10-Formyltetrahydrofolate. 5,10-Methenyltetrahydrofolate + H2O <=> 10-Formyltetrahydrofolate + H+ (R01655, EC 3.5.4.9). Catalysed by methylenetetrahydrofolate dehydrogenase (NADP+) / methenyltetrahydrofolate cyclohydrolase: CSG_8190.
4. 10-Formyltetrahydrofolate <=> Tetrahydrofolate. Reaction R00943. No gene is listed for this step.

[Isoleucine biosynthesis, pyruvate => 2-oxobutanoate (module M00535, partly present)]
1. Pyruvate <=> (R)-2-Methylmalate. Reaction R07399. No gene is listed for this step.
2. (R)-2-Methylmalate <=> 2-Methylmaleate. (R)-2-Methylmalate <=> 2-Methylmaleate + H2O (R03896, EC 4.2.1.35). Catalysed by 3-isopropylmalate/(R)-2-methylmalate dehydratase large subunit: CSG_2780; 3-isopropylmalate/(R)-2-methylmalate dehydratase small subunit: CSG_9740.
3. 2-Methylmaleate <=> D-erythro-3-Methylmalate. 2-Methylmaleate + H2O <=> D-erythro-3-Methylmalate (R03898, EC 4.2.1.35). Catalysed by 3-isopropylmalate/(R)-2-methylmalate dehydratase large subunit: CSG_2780; 3-isopropylmalate/(R)-2-methylmalate dehydratase small subunit: CSG_9740.
4. D-erythro-3-Methylmalate <=> 2-Oxobutanoate. 2-Oxobutanoate + CO2 + NADH + H+ <=> D-erythro-3-Methylmalate + NAD+ (R00994, EC 1.1.1.85). Catalysed by 3-isopropylmalate dehydrogenase: CSG_9750.

[Thiamine salvage pathway, HMP/HET => TMP (module M00899, partly present)]
1. 5-(2-Hydroxyethyl)-4-methylthiazole <=> 4-Methyl-5-(2-phosphooxyethyl)thiazole. Reaction R04448. No gene is listed for this step.
2. New starting compound: 4-Amino-5-hydroxymethyl-2-methylpyrimidine <=> 4-Amino-2-methyl-5-(phosphooxymethyl)pyrimidine. ATP + 4-Amino-5-hydroxymethyl-2-methylpyrimidine <=> ADP + 4-Amino-2-methyl-5-(phosphooxymethyl)pyrimidine (R03471, EC 2.7.1.49). Catalysed by hydroxymethylpyrimidine/phosphomethylpyrimidine kinase: CSG_10250.
3. 4-Amino-2-methyl-5-(phosphooxymethyl)pyrimidine <=> 4-Amino-5-hydroxymethyl-2-methylpyrimidine diphosphate. Reaction R04509 (CSG_10250), as in step 7 of module M00127.
4. 4-Amino-5-hydroxymethyl-2-methylpyrimidine diphosphate + 4-Methyl-5-(2-phosphooxyethyl)thiazole <=> Thiamin monophosphate. 4-Amino-5-hydroxymethyl-2-methylpyrimidine diphosphate + 4-Methyl-5-(2-phosphooxyethyl)thiazole <=> Diphosphate + Thiamin monophosphate (R03223, EC 2.5.1.3). Catalysed by thiamine-phosphate pyrophosphorylase: CSG_12150, CSG_13810.

[GDP-D-Rha4N biosynthesis, Fru-6P => GDP-D-Rha4N (module M01006, partly present)]
1. D-Fructose 6-phosphate <=> D-Mannose 6-phosphate. Reaction R00772. No gene is listed for this step.
2. D-Mannose 6-phosphate <=> D-Mannose 1-phosphate (R01818, EC 5.4.2.8). Catalysed by phosphomannomutase / phosphoglucomutase: CSG_1040.
3. D-Mannose 1-phosphate <=> GDP-mannose. GTP + D-Mannose 1-phosphate <=> Diphosphate + GDP-mannose (R00885, EC 2.7.7.13). Catalysed by mannose-1-phosphate guanylyltransferase: CSG_1050.
4. GDP-mannose <=> GDP-4-dehydro-6-deoxy-D-mannose. Reaction R00888. No gene is listed for this step.
5. GDP-4-dehydro-6-deoxy-D-mannose <=> GDP-4-amino-4,6-dideoxy-alpha-D-mannose. GDP-4-amino-4,6-dideoxy-alpha-D-mannose + 2-Oxoglutarate <=> GDP-4-dehydro-6-deoxy-D-mannose + L-Glutamate (R10460, EC 2.6.1.102). Catalysed by perosamine synthetase: CSG_17360.

[UDP-Glc biosynthesis, Glc => UDP-Glc (module M00549, partly present)]
1. alpha-D-Glucose <=> alpha-D-Glucose 6-phosphate. Reaction R01786 or R02189. No gene is listed for this step.
2. alpha-D-Glucose 6-phosphate <=> D-Glucose 1-phosphate. D-Glucose 1-phosphate <=> alpha-D-Glucose 6-phosphate (R00959, EC 5.4.2.2). Catalysed by phosphomannomutase / phosphoglucomutase: CSG_1040.
